Lipopolysaccharide biosynthesis in an organism or community that the file does not name
Subsystem of Prevotella_SEED_model (itsamit/BovineGut), a genome-scale metabolic model of an organism or community that the file does not name. It holds 18 reactions and 13 genes.
The model file names no subsystems; reactions are grouped by the subsystem or pathway that their identifiers have in BiGG, VMH, KEGG or MetaCyc, so a group may be only a fragment of its pathway.

- H2O + Phosphoenolpyruvate + D-Arabinose5-phosphate -> Phosphate + 3-Deoxy-D-manno-octulosonate8-phosphate in the cytosol_0. phosphoenolpyruvate D arabinose 5 phosphate C 1 carboxyvinyltransferase phosphate hydrolysing 2 carboxy 2 oxoethyl forming (EC 2.5.1.55, 4.1.2.16), encoded by fig|6666666.670881.peg.1715 or fig|6666666.670881.peg.452.
- H2O + 3-Deoxy-D-manno-octulosonate8-phosphate -> Phosphate + KDO in the cytosol_0. 3-Deoxy-D-manno-octulosonate-8-phosphate 8-phosphohydrolase (EC 3.1.3.45), encoded by fig|6666666.670881.peg.1274.
- CTP + KDO -> PPi + H+ + CMP-KDO in the cytosol_0. CTP:3-deoxy-D-manno-octulosonate cytidylyltransferase (EC 2.7.7.38), encoded by fig|6666666.670881.peg.1377 or fig|6666666.670881.peg.42.
- CMP-KDO + KDO-lipid IV(A) -> H+ + CMP + kdo2-lipid iva in the cytosol_0. CMP 3 deoxy D manno oct 2 ulosonate KDO lipid IVA 3 deoxy D manno oct 2 ulosonate transferase (EC 2.4.99.13), encoded by unknown gene.
- kdo2-lipid iva + Dodecanoyl-ACP -> Lauroyl-KDO2-lipid IV(A) + ACP in the cytosol_0. Endotoxin Synthesis (lauroyl transferase) (EC 2.3.1.-, 2.3.1.241), encoded by fig|6666666.670881.peg.3048.
- Lauroyl-KDO2-lipid IV(A) + Myristoyl-ACP -> ACP + kdo2-lipid a in the cytosol_0. Endotoxin Synthesis (myristoyl transferase) (EC 2.3.1.-), encoded by unknown gene.
- Lipid IV(A) + CMP-KDO -> CMP + KDO-lipid IV(A) + H+ in the cytosol_0. CMP 3 deoxy D manno oct 2 ulosonate lipid IVA 3 deoxy D manno oct 2 ulosonate transferase (EC 2.4.99.12), encoded by unknown gene.
- UDP-N-acetylglucosamine + H+ + HMA -> UDP-3-O-(beta-hydroxymyristoyl)-N-acetylglucosamine + ACP in the cytosol_0. 3 Hydroxytetradecanoly acyl carrier protein UDP N acetyl glucosamine 3 O 3 hydroxytetradecanoyltransferase (EC 2.3.1.129), encoded by fig|6666666.670881.peg.1945 or fig|6666666.670881.peg.728.
- H2O + UDP-3-O-(beta-hydroxymyristoyl)-N-acetylglucosamine <-> Acetate + UDP-3-O-(beta-hydroxymyristoyl)-D-glucosamine in the cytosol_0. UDP 3 O 3R 3 hydroxymyristoyl N acetylglucosamine amidohydrolase (EC 3.5.1.108), encoded by fig|6666666.670881.peg.729.
- UDP-3-O-(beta-hydroxymyristoyl)-D-glucosamine + HMA -> UDP-2,3-bis(3-hydroxytetradecanoyl)glucosamine + ACP in the cytosol_0. 3R 3 hydroxymyristoyl acyl carrier protein UDP 3 O 3R 3 hydroxymyristoyl alpha D glucosamine N acetyltransferase (EC 2.3.1.191), encoded by fig|6666666.670881.peg.730.
- UDP-2,3-bis(3-hydroxytetradecanoyl)glucosamine + Lipid X <-> UDP + Lipid A disaccharide in the cytosol_0. UDP 2 3 bis3 hydroxytetradecanoylglucosamine 2 3 bis 3 hydroxytetradecanoyl alpha D glucosaminyl 1 phosphate 2 3 bis3 hydroxytetradecanoyl glucosaminyltransferase (EC 2.4.1.182), encoded by fig|6666666.670881.peg.18.
- ATP + Lipid A disaccharide <-> ADP + H+ + Lipid IV(A) in the cytosol_0. ATP 2 3 2 3 tetrakis3 hydroxytetradecanoyl D glucosaminyl beta D 1 6 glucosaminyl alpha phosphate 4 O phosphotransferase (EC 2.7.1.130), encoded by fig|6666666.670881.peg.309.
- H2O + UDP-2,3-bis(3-hydroxytetradecanoyl)glucosamine -> 2 H+ + UMP + Lipid X in the cytosol_0. UDP 2 3 bis3R 3 hydroxymyristoyl alpha D glucosamine 2 3 bis3R 3 hydroxymyristoyl beta D glucosaminyl 1 phosphate phosphohydrolase (EC 3.6.1.54), encoded by fig|6666666.670881.peg.2363.
- Sedoheptulose7-phosphate -> D-Glycero-D-manno-heptose7-phosphate in the cytosol_0. D glycero beta D manno heptose 7 phosphate aldose ketose isomerase (EC 5.3.1.28), encoded by unknown gene.
- D-Glycero-D-manno-heptose7-phosphate + ATP -> D-Glycero-D-manno-heptose1-7-bisphosphate + H+ + ADP in the cytosol_0. ATP D glycero beta D manno heptose 7 phosphate 1 phosphotransferase (EC 2.7.1.167), encoded by unknown gene.
- D-Glycero-D-manno-heptose1-7-bisphosphate + H2O -> Phosphate + D-Glycero-D-manno-heptose1-phosphate in the cytosol_0. D glycero beta D manno heptose 1 7 bisphosphate 7 phosphohydrolase (EC 3.1.3.82), encoded by unknown gene.
- D-Glycero-D-manno-heptose1-phosphate + ATP -> PPi + ADP-D-glycero-D-manno-heptose in the cytosol_0. ATP D glycero beta D manno heptose 1 phosphate adenylyltransferase (EC 2.7.7.70), encoded by unknown gene.
- ADP-D-glycero-D-manno-heptose -> ADP-L-glycero-D-manno-heptose in the cytosol_0. ADP-D-glycero-D-manno-heptose 6-epimerase (EC 5.1.3.20), encoded by unknown gene.

Genes: fig|6666666.670881.peg.309, fig|6666666.670881.peg.1715, fig|6666666.670881.peg.452, fig|6666666.670881.peg.1274, fig|6666666.670881.peg.18, fig|6666666.670881.peg.730, fig|6666666.670881.peg.729, fig|6666666.670881.peg.1377, fig|6666666.670881.peg.42, fig|6666666.670881.peg.3048, fig|6666666.670881.peg.1945, fig|6666666.670881.peg.728, fig|6666666.670881.peg.2363